Galactose metabolism in Escherichia coli P0304816 5
Subsystem of AGORA2 Escherichia coli P0304816 5, a genome-scale metabolic model of Escherichia coli P0304816 5, version 2.01. It holds 11 reactions and 11 genes.

- D-Galactonate -> 2-Dehydro-3-deoxy-D-galactonate + H2O in the cytosol. galactonate dehydratase (EC 4.2.1.6), encoded by ECP03048165_RS22330. MetaNetX MNXR2500.
- 2-Dehydro-3-deoxy-D-galactonate + ATP -> 2-Dehydro-3-deoxy-D-galactonate 6-phosphate + ADP + H+ in the cytosol. 2-dehydro-3-deoxygalactonokinase (EC 2.7.1.58), encoded by ECP03048165_RS22340. MetaNetX MNXR33792.
- 2-Dehydro-3-deoxy-D-galactonate 6-phosphate <-> Glyceraldehyde 3-phosphate + Pyruvate in the cytosol. 2-dehydro-3-deoxy-6-phosphogalactonate aldolase (EC 4.1.2.21), encoded by ECP03048165_RS22335. MetaNetX MNXR55208.
- D-Tagatose 1,6-biphosphate <-> Dihydroxyacetone phosphate + Glyceraldehyde 3-phosphate in the cytosol. Tagatose-bisphosphate aldolase (EC 4.1.2.40), encoded by ECP03048165_RS19660. MetaNetX MNXR51075.
- Galactitol 1-phosphate + NAD+ <-> H+ + NADH + D-Tagatose 6-phosphate in the cytosol. Galactitol-1-phosphate dehydrogenase (EC 1.1.1.251), encoded by ECP03048165_RS13765. MetaNetX MNXR2713.
- H2O + Lactose -> D-Galactose + D-glucose in the cytosol. b-galactosidase (EC 3.2.1.23), encoded by ECP03048165_RS04260. MetaNetX MNXR93705.
- ATP + D-Galactose -> ADP + D-galactopyranose 1-phosphate + H+ in the cytosol. Galactokinase (EC 2.7.1.6), encoded by ECP03048165_RS15320. MetaNetX MNXR32659.
- D-galactopyranose 1-phosphate + H+ + UTP <-> Diphosphate + UDP-D-galactose(2-) in the cytosol. Galactose-1-Phosphate Uridylyltransferase (EC 2.7.7.10, 2.7.7.64), encoded by ECP03048165_RS15325. Rhea 14212; KEGG R00502; MetaNetX MNXR100014.
- UDPglucose <-> UDP-D-galactose(2-) in the cytosol. UDPglucose 4-Epimerase (EC 5.1.3.2), encoded by ECP03048165_RS15330. KEGG R00291; MetaNetX MNXR105057.
- D-galactopyranose 1-phosphate + UDPglucose <-> D-Glucose 1-phosphate + UDP-D-galactose(2-) in the cytosol. UDPglucose-Hexose-1-Phosphate Uridylyltransferase (EC 2.7.7.12), no gene assigned. KEGG R00955; MetaNetX MNXR105090.
- D-Glucose 1-phosphate + H+ + UTP <-> Diphosphate + UDPglucose in the cytosol. UTP-Glucose-1-Phosphate Uridylyltransferase (EC 2.7.7.9), encoded by ECP03048165_RS09210 or ECP03048165_RS13540. MetaNetX MNXR69105.

Genes: ECP03048165_RS22340, ECP03048165_RS22335, ECP03048165_RS22330, ECP03048165_RS15320, ECP03048165_RS15325, ECP03048165_RS09210, ECP03048165_RS13540, ECP03048165_RS13765, ECP03048165_RS04260, ECP03048165_RS19660, ECP03048165_RS15330